One subsystem of AGORA2 Escherichia coli 95 0183, a genome-scale metabolic model of Escherichia coli 95 0183, version 2.01: 1141 reactions (part 4 of 6).

reaction | equation | compartment | EC | gene rule | PMID
Glycine betaine transport via proton symport, reversible, periplasmatic | glycine betaine [periplasm] + proton [periplasm] <-> glycine betaine [cytosol] + proton [cytosol] | several | - | - | -
Glycerol 3-phosphate diffusion extracellular to periplasm | Glycerol 3-phosphate [extracellular space] <-> Glycerol 3-phosphate [periplasm] | several | - | - | -
sn-Glycerol 3-phosphate transport via ABC system, periplasmatic | ATP [cytosol] + Glycerol 3-phosphate [periplasm] + Water [cytosol] -> ADP [cytosol] + Glycerol 3-phosphate [cytosol] + proton [cytosol] + hydrogenphosphate [cytosol] | several | 3.6.3.20 | - | -
glycerol-3-phosphate transport in via proton symport irreversible, periplasmatic | Glycerol 3-phosphate [periplasm] + proton [periplasm] -> Glycerol 3-phosphate [cytosol] + proton [cytosol] | several | - | - | -
Gly-Cys diffusion extracellular to periplasm | Gly-Cys [extracellular space] <-> Gly-Cys [periplasm] | several | - | - | -
Gly-Cys ABC transporter, periplasmatic | ATP [cytosol] + Gly-Cys [periplasm] + Water [cytosol] -> ADP [cytosol] + Gly-Cys [cytosol] + proton [cytosol] + hydrogenphosphate [cytosol] | several | - | - | -
Glycerol diffusion extracellular to periplasm | Glycerol [extracellular space] <-> Glycerol [periplasm] | several | - | - | -
Glycerol Transport via Channel, periplasmatic | Glycerol [cytosol] <-> Glycerol [periplasm] | several | - | - | -
Glycyl-L-glutamine diffusion extracellular to periplasm | Glycyl-L-glutamine [extracellular space] <-> Glycyl-L-glutamine [periplasm] | several | - | - | -
Glycyl-L-glutamine transport via ABC system, periplasmatic | ATP [cytosol] + Glycyl-L-glutamine [periplasm] + Water [cytosol] -> ADP [cytosol] + Glycyl-L-glutamine [cytosol] + proton [cytosol] + hydrogenphosphate [cytosol] | several | - | - | -
Glycyl-L-glutamate diffusion extracellular to periplasm | Glycyl-L-glutamate [extracellular space] <-> Glycyl-L-glutamate [periplasm] | several | - | - | -
Glycyl-L-glutamate transport via ABC system, periplasmatic | ATP [cytosol] + Glycyl-L-glutamate [periplasm] + Water [cytosol] -> ADP [cytosol] + Glycyl-L-glutamate [cytosol] + proton [cytosol] + hydrogenphosphate [cytosol] | several | - | - | -
Glycylleucine diffusion extracellular to periplasm | Glycylleucine [extracellular space] <-> Glycylleucine [periplasm] | several | - | - | -
Transport of Glycylleucine by the Apical Pept1 Amino Acid Transporters, periplasmatic | Glycylleucine [periplasm] + proton [periplasm] -> Glycylleucine [cytosol] + proton [cytosol] | several | - | - | -
Glycyl-L-methionine diffusion extracellular to periplasm | Glycyl-L-methionine [extracellular space] <-> Glycyl-L-methionine [periplasm] | several | - | - | -
Glycyl-L-methionine transport via ABC system, periplasmatic | ATP [cytosol] + Glycyl-L-methionine [periplasm] + Water [cytosol] -> ADP [cytosol] + Glycyl-L-methionine [cytosol] + proton [cytosol] + hydrogenphosphate [cytosol] | several | - | - | -
Glycylphenylalanine diffusion extracellular to periplasm | Glycylphenylalanine [extracellular space] <-> Glycylphenylalanine [periplasm] | several | - | - | -
Glycyl-L-phenylalanine transport via ABC system, periplasmatic | ATP [cytosol] + Glycylphenylalanine [periplasm] + Water [cytosol] -> ADP [cytosol] + Glycylphenylalanine [cytosol] + proton [cytosol] + hydrogenphosphate [cytosol] | several | - | - | -
Glycylproline diffusion extracellular to periplasm | Glycylproline [extracellular space] <-> Glycylproline [periplasm] | several | - | - | -
Glycyl-L-proline transport via ABC system, periplasmatic | ATP [cytosol] + Glycylproline [periplasm] + Water [cytosol] -> ADP [cytosol] + Glycylproline [cytosol] + proton [cytosol] + hydrogenphosphate [cytosol] | several | - | - | -
Glycyl-L-tyrosine diffusion extracellular to periplasm | Glycyl-L-tyrosine [extracellular space] <-> Glycyl-L-tyrosine [periplasm] | several | - | - | -
Glycyl-L-tyrosine transport via ABC system, periplasmatic | ATP [cytosol] + Glycyl-L-tyrosine [periplasm] + Water [cytosol] -> ADP [cytosol] + Glycyl-L-tyrosine [cytosol] + proton [cytosol] + hydrogenphosphate [cytosol] | several | - | - | -
Glycine diffusion extracellular to periplasm | Glycine [extracellular space] <-> Glycine [periplasm] | several | - | - | -
Glycine Reversible Transport via Proton Symport, periplasmatic | Glycine [periplasm] + proton [periplasm] <-> Glycine [cytosol] + proton [cytosol] | several | - | - | -
Gemfibrozil 1-O-Beta-Glucuronide diffusion extracellular to periplasm | Gemfibrozil 1-O-Beta-Glucuronide [extracellular space] <-> Gemfibrozil 1-O-Beta-Glucuronide [periplasm] | several | - | - | -
Glucuronate transport in via proton symport Gemfibrozil 1-O-Beta-Glucuronide, periplasmatic | Gemfibrozil 1-O-Beta-Glucuronide [periplasm] + proton [periplasm] -> Gemfibrozil 1-O-Beta-Glucuronide [cytosol] + proton [cytosol] | several | - | - | -
M3 Glucuronide diffusion extracellular to periplasm | M3 Glucuronide [extracellular space] <-> M3 Glucuronide [periplasm] | several | - | - | -
Glucuronate transport in via proton symport M3 Glucuronide, periplasmatic | M3 Glucuronide [periplasm] + proton [periplasm] -> M3 Glucuronide [cytosol] + proton [cytosol] | several | - | - | -
beta-glucuronidase reaction product export Gemfibrozil M3 (Benzoic Acid Metabolite), periplasmatic | Gemfibrozil M3 (Benzoic Acid Metabolite) [cytosol] -> Gemfibrozil M3 (Benzoic Acid Metabolite) [periplasm] | several | - | - | -
Gemfibrozil M3 (Benzoic Acid Metabolite) diffusion extracellular to periplasm | Gemfibrozil M3 (Benzoic Acid Metabolite) [extracellular space] <-> Gemfibrozil M3 (Benzoic Acid Metabolite) [periplasm] | several | - | - | -
M2 Glucuronide diffusion extracellular to periplasm | M2 Glucuronide [extracellular space] <-> M2 Glucuronide [periplasm] | several | - | - | -
Glucuronate transport in via proton symport M2 Glucuronide, periplasmatic | M2 Glucuronide [periplasm] + proton [periplasm] -> M2 Glucuronide [cytosol] + proton [cytosol] | several | - | - | -
beta-glucuronidase reaction product export Gemfibrozil M2 (Benzyl Alcohol Metabolite), periplasmatic | Gemfibrozil M2 (Benzyl Alcohol Metabolite) [cytosol] -> Gemfibrozil M2 (Benzyl Alcohol Metabolite) [periplasm] | several | - | - | -
Gemfibrozil M2 (Benzyl Alcohol Metabolite) diffusion extracellular to periplasm | Gemfibrozil M2 (Benzyl Alcohol Metabolite) [extracellular space] <-> Gemfibrozil M2 (Benzyl Alcohol Metabolite) [periplasm] | several | - | - | -
M1 Glucuronide diffusion extracellular to periplasm | M1 Glucuronide [extracellular space] <-> M1 Glucuronide [periplasm] | several | - | - | -
Glucuronate transport in via proton symport M1 Glucuronide, periplasmatic | M1 Glucuronide [periplasm] + proton [periplasm] -> M1 Glucuronide [cytosol] + proton [cytosol] | several | - | - | -
beta-glucuronidase reaction product export Gemfibrozil M1 (4-Ring Hydroxylated Metabolite), periplasmatic | Gemfibrozil M1 (4-Ring Hydroxylated Metabolite) [cytosol] -> Gemfibrozil M1 (4-Ring Hydroxylated Metabolite) [periplasm] | several | - | - | -
Gemfibrozil M1 (4-Ring Hydroxylated Metabolite) diffusion extracellular to periplasm | Gemfibrozil M1 (4-Ring Hydroxylated Metabolite) [extracellular space] <-> Gemfibrozil M1 (4-Ring Hydroxylated Metabolite) [periplasm] | several | - | - | -
beta-glucuronidase reaction product export Gemfibrozil, periplasmatic | Gemfibrozil [cytosol] -> Gemfibrozil [periplasm] | several | - | - | -
Gemfibrozil diffusion extracellular to periplasm | Gemfibrozil [extracellular space] <-> Gemfibrozil [periplasm] | several | - | - | -
Guanosine diffusion extracellular to periplasm | Guanosine [extracellular space] <-> Guanosine [periplasm] | several | - | - | -
Guanosine Transport in via Proton Symport Reversible, periplasmatic | Guanosine [periplasm] + proton [periplasm] <-> Guanosine [cytosol] + proton [cytosol] | several | - | - | -
glucuronide-thiomethyl-acetaminophen conjugate diffusion extracellular to periplasm | glucuronide-thiomethyl-acetaminophen conjugate [extracellular space] <-> glucuronide-thiomethyl-acetaminophen conjugate [periplasm] | several | - | - | -
Glucuronate transport in via proton symport glucuronide-thiomethyl-acetaminophen conjugate, periplasmatic | glucuronide-thiomethyl-acetaminophen conjugate [periplasm] + proton [periplasm] -> glucuronide-thiomethyl-acetaminophen conjugate [cytosol] + proton [cytosol] | several | - | - | -
Water diffusion extracellular to periplasm | Water [extracellular space] <-> Water [periplasm] | several | - | - | -
H2O Transport via Diffusion, periplasmatic | Water [periplasm] <-> Water [cytosol] | several | - | - | -
hydrogen transport, periplasmatic | Hydrogen [cytosol] <-> Hydrogen [periplasm] | several | - | - | -
Hydrogen diffusion extracellular to periplasm | Hydrogen [extracellular space] <-> Hydrogen [periplasm] | several | - | - | -
Hexadecanoate (n-C16:0) diffusion extracellular to periplasm | Hexadecanoate (n-C16:0) [extracellular space] <-> Hexadecanoate (n-C16:0) [periplasm] | several | - | - | -
Hexadecanoate transport via proton symport, periplasmatic | proton [periplasm] + Hexadecanoate (n-C16:0) [periplasm] -> proton [cytosol] + Hexadecanoate (n-C16:0) [cytosol] | several | - | - | -
hexanesulfonate diffusion extracellular to periplasm | hexanesulfonate [extracellular space] <-> hexanesulfonate [periplasm] | several | - | - | -
hexanesulfonate transport via ABC system, periplasmatic | ATP [cytosol] + Water [cytosol] + hexanesulfonate [periplasm] -> ADP [cytosol] + proton [cytosol] + hexanesulfonate [cytosol] + hydrogenphosphate [cytosol] | several | - | - | -
Mercury (Hg+2) ABC transporter, periplasmatic | ATP [cytosol] + Water [cytosol] + Hg2+ [cytosol] -> ADP [cytosol] + proton [cytosol] + Hg2+ [periplasm] + hydrogenphosphate [cytosol] | several | - | - | -
Hg2+ diffusion extracellular to periplasm | Hg2+ [extracellular space] <-> Hg2+ [periplasm] | several | - | - | -
L-histidine diffusion extracellular to periplasm | L-histidine [extracellular space] <-> L-histidine [periplasm] | several | - | - | -
Transport of L-Histidine by Y+ Transporter, periplasmatic | L-histidine [cytosol] <-> L-histidine [periplasm] | several | - | - | -
L-histidine transport via ABC system, periplasmatic | ATP [cytosol] + Water [cytosol] + L-histidine [periplasm] -> ADP [cytosol] + proton [cytosol] + L-histidine [cytosol] + hydrogenphosphate [cytosol] | several | 3.6.3.21 | - | -
L histidine transport in via proton symport, periplasmatic | proton [periplasm] + L-histidine [periplasm] -> proton [cytosol] + L-histidine [cytosol] | several | - | - | -
Hesperetin 3,7-Diglucuronide diffusion extracellular to periplasm | Hesperetin 3,7-Diglucuronide [extracellular space] <-> Hesperetin 3,7-Diglucuronide [periplasm] | several | - | - | -
Glucuronate transport in via proton symport Hesperetin 3 7-Diglucuronide, periplasmatic | proton [periplasm] + Hesperetin 3,7-Diglucuronide [periplasm] -> proton [cytosol] + Hesperetin 3,7-Diglucuronide [cytosol] | several | - | - | -
Hesperetin 3-O-Glucuronide 7-Sulfate diffusion extracellular to periplasm | Hesperetin 3-O-Glucuronide 7-Sulfate [extracellular space] <-> Hesperetin 3-O-Glucuronide 7-Sulfate [periplasm] | several | - | - | -
Glucuronate transport in via proton symport Hesperetin 3-O-Glucuronide 7-Sulfate, periplasmatic | proton [periplasm] + Hesperetin 3-O-Glucuronide 7-Sulfate [periplasm] -> proton [cytosol] + Hesperetin 3-O-Glucuronide 7-Sulfate [cytosol] | several | - | - | -
Hesperetin 3-O-Glucuronide (Aglycone Of Hesperidin) diffusion extracellular to periplasm | Hesperetin 3-O-Glucuronide (Aglycone Of Hesperidin) [extracellular space] <-> Hesperetin 3-O-Glucuronide (Aglycone Of Hesperidin) [periplasm] | several | - | - | -
Glucuronate transport in via proton symport Hesperetin 3-O-Glucuronide (Aglycone Of Hesperidin), periplasmatic | proton [periplasm] + Hesperetin 3-O-Glucuronide (Aglycone Of Hesperidin) [periplasm] -> proton [cytosol] + Hesperetin 3-O-Glucuronide (Aglycone Of Hesperidin) [cytosol] | several | - | - | -
beta-glucuronidase reaction product export Hesperetin 3-O-Glucuronide (Aglycone Of Hesperidin), periplasmatic | Hesperetin 3-O-Glucuronide (Aglycone Of Hesperidin) [cytosol] -> Hesperetin 3-O-Glucuronide (Aglycone Of Hesperidin) [periplasm] | several | - | - | -
beta-glucuronidase reaction product export Hesperetin 3-O-Sulfate, periplasmatic | Hesperetin 3-O-Sulfate [cytosol] -> Hesperetin 3-O-Sulfate [periplasm] | several | - | - | -
Hesperetin 3-O-Sulfate diffusion extracellular to periplasm | Hesperetin 3-O-Sulfate [extracellular space] <-> Hesperetin 3-O-Sulfate [periplasm] | several | - | - | -
Hesperetin 7-O-Glucuronide 3-Sulfate diffusion extracellular to periplasm | Hesperetin 7-O-Glucuronide 3-Sulfate [extracellular space] <-> Hesperetin 7-O-Glucuronide 3-Sulfate [periplasm] | several | - | - | -
Glucuronate transport in via proton symport Hesperetin 7-O-Glucuronide 3-Sulfate, periplasmatic | proton [periplasm] + Hesperetin 7-O-Glucuronide 3-Sulfate [periplasm] -> proton [cytosol] + Hesperetin 7-O-Glucuronide 3-Sulfate [cytosol] | several | - | - | -
Hesperetin 7-O-Glucuronide (Aglycone Of Hesperidin) diffusion extracellular to periplasm | Hesperetin 7-O-Glucuronide (Aglycone Of Hesperidin) [extracellular space] <-> Hesperetin 7-O-Glucuronide (Aglycone Of Hesperidin) [periplasm] | several | - | - | -
Glucuronate transport in via proton symport Hesperetin 7-O-Glucuronide (Aglycone Of Hesperidin), periplasmatic | proton [periplasm] + Hesperetin 7-O-Glucuronide (Aglycone Of Hesperidin) [periplasm] -> proton [cytosol] + Hesperetin 7-O-Glucuronide (Aglycone Of Hesperidin) [cytosol] | several | - | - | -
beta-glucuronidase reaction product export Hesperetin 7-O-Glucuronide (Aglycone Of Hesperidin), periplasmatic | Hesperetin 7-O-Glucuronide (Aglycone Of Hesperidin) [cytosol] -> Hesperetin 7-O-Glucuronide (Aglycone Of Hesperidin) [periplasm] | several | - | - | -
beta-glucuronidase reaction product export Hesperetin 7-O-Sulfate, periplasmatic | Hesperetin 7-O-Sulfate [cytosol] -> Hesperetin 7-O-Sulfate [periplasm] | several | - | - | -
Hesperetin 7-O-Sulfate diffusion extracellular to periplasm | Hesperetin 7-O-Sulfate [extracellular space] <-> Hesperetin 7-O-Sulfate [periplasm] | several | - | - | -
beta-glucuronidase reaction product export Hesperetin, periplasmatic | Hesperetin [cytosol] -> Hesperetin [periplasm] | several | - | - | -
Hesperetin diffusion extracellular to periplasm | Hesperetin [extracellular space] <-> Hesperetin [periplasm] | several | - | - | -
Hypoxanthine diffusion extracellular to periplasm | Hypoxanthine [extracellular space] <-> Hypoxanthine [periplasm] | several | - | - | -
Hypoxanthine transport irreversible, periplasmatic | Hypoxanthine [periplasm] -> Hypoxanthine [cytosol] | several | - | - | -
proton diffusion extracellular to periplasm | proton [extracellular space] <-> proton [periplasm] | several | - | - | -
ibuprofen acyl glucuronide diffusion extracellular to periplasm | ibuprofen acyl glucuronide [extracellular space] <-> ibuprofen acyl glucuronide [periplasm] | several | - | - | -
Glucuronate transport in via proton symport ibuprofen acyl glucuronide, periplasmatic | proton [periplasm] + ibuprofen acyl glucuronide [periplasm] -> proton [cytosol] + ibuprofen acyl glucuronide [cytosol] | several | - | - | -
beta-glucuronidase reaction product export ibuprofen-S, periplasmatic | ibuprofen-S [cytosol] -> ibuprofen-S [periplasm] | several | - | - | -
ibuprofen-S diffusion extracellular to periplasm | ibuprofen-S [extracellular space] <-> ibuprofen-S [periplasm] | several | - | - | -
L-Idonate diffusion extracellular to periplasm | L-Idonate [extracellular space] <-> L-Idonate [periplasm] | several | - | - | -
L-idonate transport via proton symport, reversible, periplasmatic | proton [periplasm] + L-Idonate [periplasm] <-> proton [cytosol] + L-Idonate [cytosol] | several | 3.6.3 | - | -
L-isoleucine diffusion extracellular to periplasm | L-isoleucine [extracellular space] <-> L-isoleucine [periplasm] | several | - | - | -
L-isoleucine transport via ABC system, periplasmatic | ATP [cytosol] + Water [cytosol] + L-isoleucine [periplasm] -> ADP [cytosol] + proton [cytosol] + L-isoleucine [cytosol] + hydrogenphosphate [cytosol] | several | - | - | -
L-isoleucine reversible transport via proton symport, periplasmatic | proton [periplasm] + L-isoleucine [periplasm] <-> proton [cytosol] + L-isoleucine [cytosol] | several | - | - | -
Indomethacin Glucuronide diffusion extracellular to periplasm | Indomethacin Glucuronide [extracellular space] <-> Indomethacin Glucuronide [periplasm] | several | - | - | -
Glucuronate transport in via proton symport Indomethacin Glucuronide, periplasmatic | proton [periplasm] + Indomethacin Glucuronide [periplasm] -> proton [cytosol] + Indomethacin Glucuronide [cytosol] | several | - | - | -
beta-glucuronidase reaction product export Indomethacin, periplasmatic | Indomethacin [cytosol] -> Indomethacin [periplasm] | several | - | - | -
Indomethacin diffusion extracellular to periplasm | Indomethacin [extracellular space] <-> Indomethacin [periplasm] | several | - | - | -
indole-3-acetate diffusion extracellular to periplasm | indole-3-acetate [extracellular space] <-> indole-3-acetate [periplasm] | several | - | - | -
Indole-3-acetate transport in via proton symport reversible, periplasmatic | proton [periplasm] + indole-3-acetate [periplasm] <-> proton [cytosol] + indole-3-acetate [cytosol] | several | - | - | -
Indole diffusion extracellular to periplasm | Indole [extracellular space] <-> Indole [periplasm] | several | - | - | -
Indole transport via proton symport, reversible, periplasmatic | proton [periplasm] + Indole [periplasm] <-> proton [cytosol] + Indole [cytosol] | several | - | - | -
Inosine diffusion extracellular to periplasm | Inosine [extracellular space] <-> Inosine [periplasm] | several | - | - | -
Inosine Transport in via Proton Symport, Reversible, periplasmatic | proton [periplasm] + Inosine [periplasm] <-> proton [cytosol] + Inosine [cytosol] | several | - | - | -
Indanyl Glucuronide M1 diffusion extracellular to periplasm | Indanyl Glucuronide M1 [extracellular space] <-> Indanyl Glucuronide M1 [periplasm] | several | - | - | -
Glucuronate transport in via proton symport Indanyl Glucuronide M1, periplasmatic | proton [periplasm] + Indanyl Glucuronide M1 [periplasm] -> proton [cytosol] + Indanyl Glucuronide M1 [cytosol] | several | - | - | -
beta-glucuronidase reaction product export Indinavir, periplasmatic | Indinavir [cytosol] -> Indinavir [periplasm] | several | - | - | -
Indinavir diffusion extracellular to periplasm | Indinavir [extracellular space] <-> Indinavir [periplasm] | several | - | - | -
Isethionic acid diffusion extracellular to periplasm | Isethionic acid [extracellular space] <-> Isethionic acid [periplasm] | several | - | - | -
isethionate transport via ABC system, periplasmatic | ATP [cytosol] + Water [cytosol] + Isethionic acid [periplasm] -> ADP [cytosol] + proton [cytosol] + Isethionic acid [cytosol] + hydrogenphosphate [cytosol] | several | - | - | -
Isoniazid diffusion extracellular to periplasm | Isoniazid [extracellular space] <-> Isoniazid [periplasm] | several | - | - | -
Isoniazid permease, periplasmatic | Isoniazid [periplasm] <-> Isoniazid [cytosol] | several | - | - | -
Isosorbide 5-Mononitrate 2-Beta-D-Glucuronide diffusion extracellular to periplasm | Isosorbide 5-Mononitrate 2-Beta-D-Glucuronide [extracellular space] <-> Isosorbide 5-Mononitrate 2-Beta-D-Glucuronide [periplasm] | several | - | - | -
Glucuronate transport in via proton symport Isosorbide 5-Mononitrate 2-Beta-D-Glucuronide, periplasmatic | proton [periplasm] + Isosorbide 5-Mononitrate 2-Beta-D-Glucuronide [periplasm] -> proton [cytosol] + Isosorbide 5-Mononitrate 2-Beta-D-Glucuronide [cytosol] | several | - | - | -
beta-glucuronidase reaction product export Isosorbide 5-Mononitrate, periplasmatic | Isosorbide 5-Mononitrate [cytosol] -> Isosorbide 5-Mononitrate [periplasm] | several | - | - | -
Isosorbide 5-Mononitrate  diffusion extracellular to periplasm | Isosorbide 5-Mononitrate [extracellular space] <-> Isosorbide 5-Mononitrate [periplasm] | several | - | - | -
Ketoprofen Glucuronide diffusion extracellular to periplasm | Ketoprofen Glucuronide [extracellular space] <-> Ketoprofen Glucuronide [periplasm] | several | - | - | -
Glucuronate transport in via proton symport Ketoprofen Glucuronide, periplasmatic | proton [periplasm] + Ketoprofen Glucuronide [periplasm] -> proton [cytosol] + Ketoprofen Glucuronide [cytosol] | several | - | - | -
beta-glucuronidase reaction product export Ketoprofen (2-(3-Benzoylphenyl)Propionic Acid), periplasmatic | Ketoprofen (2-(3-Benzoylphenyl)Propionic Acid) [cytosol] -> Ketoprofen (2-(3-Benzoylphenyl)Propionic Acid) [periplasm] | several | - | - | -
Ketoprofen (2-(3-Benzoylphenyl)Propionic Acid) diffusion extracellular to periplasm | Ketoprofen (2-(3-Benzoylphenyl)Propionic Acid) [extracellular space] <-> Ketoprofen (2-(3-Benzoylphenyl)Propionic Acid) [periplasm] | several | - | - | -
potassium diffusion extracellular to periplasm | potassium [extracellular space] <-> potassium [periplasm] | several | - | - | -
potassium transport via uniport reversible (facilitated diffusion), periplasmatic | potassium [periplasm] <-> potassium [cytosol] | several | - | - | -
potassium proton antiporter irreversible, periplasmatic | proton [periplasm] + potassium [cytosol] -> proton [cytosol] + potassium [periplasm] | several | - | - | -
Lactulose diffusion extracellular to periplasm | Lactulose [extracellular space] <-> Lactulose [periplasm] | several | - | - | -
Lactulose transport via proton symport, periplasmatic | proton [periplasm] + Lactulose [periplasm] <-> proton [cytosol] + Lactulose [cytosol] | several | - | - | -
D-lactate diffusion extracellular to periplasm | D-lactate [extracellular space] <-> D-lactate [periplasm] | several | - | - | -
D-Lactate Transport via Proton Symport, periplasmatic | proton [periplasm] + D-lactate [periplasm] <-> proton [cytosol] + D-lactate [cytosol] | several | - | - | -
L-lactate diffusion extracellular to periplasm | L-lactate [extracellular space] <-> L-lactate [periplasm] | several | - | - | -
L-Lactate Reversible Transport via Proton Symport, periplasmatic | proton [periplasm] + L-lactate [periplasm] <-> proton [cytosol] + L-lactate [cytosol] | several | - | - | -
Lactose diffusion extracellular to periplasm | Lactose [extracellular space] <-> Lactose [periplasm] | several | - | - | -
lactose transport via ABC system (import), periplasmatic | ATP [cytosol] + Water [cytosol] + Lactose [periplasm] -> ADP [cytosol] + proton [cytosol] + Lactose [cytosol] + hydrogenphosphate [cytosol] | several | - | - | -
Lactose transport via proton symport, periplasmatic | proton [periplasm] + Lactose [periplasm] <-> proton [cytosol] + Lactose [cytosol] | several | - | - | -
L-cysteate(1-) diffusion extracellular to periplasm | L-cysteate(1-) [extracellular space] <-> L-cysteate(1-) [periplasm] | several | - | - | -
L-cysteate transport via ABC system, periplasmatic | L-cysteate(1-) [periplasm] + ATP [cytosol] + Water [cytosol] -> L-cysteate(1-) [cytosol] + ADP [cytosol] + proton [cytosol] + hydrogenphosphate [cytosol] | several | - | - | -
L-leucine diffusion extracellular to periplasm | L-leucine [extracellular space] <-> L-leucine [periplasm] | several | - | - | -
L-leucine transport via ABC system, periplasmatic | ATP [cytosol] + Water [cytosol] + L-leucine [periplasm] -> ADP [cytosol] + proton [cytosol] + L-leucine [cytosol] + hydrogenphosphate [cytosol] | several | - | - | -
L-leucine reversible transport via proton symport, periplasmatic | proton [periplasm] + L-leucine [periplasm] <-> proton [cytosol] + L-leucine [cytosol] | several | - | - | -
beta-glucuronidase reaction product export Losartan-E3174/ losartan-M6, periplasmatic | Losartan-E3174/ losartan-M6 [cytosol] -> Losartan-E3174/ losartan-M6 [periplasm] | several | - | - | -
Losartan-E3174/ losartan-M6 diffusion extracellular to periplasm | Losartan-E3174/ losartan-M6 [extracellular space] <-> Losartan-E3174/ losartan-M6 [periplasm] | several | - | - | -
Losartan-N1-glucuronide diffusion extracellular to periplasm | Losartan-N1-glucuronide [extracellular space] <-> Losartan-N1-glucuronide [periplasm] | several | - | - | -
Glucuronate transport in via proton symport Losartan-N1-glucuronide, periplasmatic | proton [periplasm] + Losartan-N1-glucuronide [periplasm] -> proton [cytosol] + Losartan-N1-glucuronide [cytosol] | several | - | - | -
Losartan-M4 (glucuronide derivative) diffusion extracellular to periplasm | Losartan-M4 (glucuronide derivative) [extracellular space] <-> Losartan-M4 (glucuronide derivative) [periplasm] | several | - | - | -
Glucuronate transport in via proton symport Losartan-M4 (glucuronide derivative), periplasmatic | proton [periplasm] + Losartan-M4 (glucuronide derivative) [periplasm] -> proton [cytosol] + Losartan-M4 (glucuronide derivative) [cytosol] | several | - | - | -
Losartan-N2-glucuronide / Losartan-M7 diffusion extracellular to periplasm | Losartan-N2-glucuronide / Losartan-M7 [extracellular space] <-> Losartan-N2-glucuronide / Losartan-M7 [periplasm] | several | - | - | -
Glucuronate transport in via proton symport Losartan-N2-glucuronide / Losartan-M7, periplasmatic | proton [periplasm] + Losartan-N2-glucuronide / Losartan-M7 [periplasm] -> proton [cytosol] + Losartan-N2-glucuronide / Losartan-M7 [cytosol] | several | - | - | -
beta-glucuronidase reaction product export Losartan, periplasmatic | Losartan [cytosol] -> Losartan [periplasm] | several | - | - | -
Losartan diffusion extracellular to periplasm | Losartan [extracellular space] <-> Losartan [periplasm] | several | - | - | -
Glycodeoxycholic Acid diffusion extracellular to periplasm | Glycodeoxycholic Acid [extracellular space] <-> Glycodeoxycholic Acid [periplasm] | several | - | - | -
Maltohexaose diffusion extracellular to periplasm | Maltohexaose [extracellular space] <-> Maltohexaose [periplasm] | several | - | - | -
maltohexaose transport via ABC system, periplasmatic | ATP [cytosol] + Water [cytosol] + Maltohexaose [periplasm] -> ADP [cytosol] + proton [cytosol] + Maltohexaose [cytosol] + hydrogenphosphate [cytosol] | several | - | - | -
maltotriose diffusion extracellular to periplasm | maltotriose [extracellular space] <-> maltotriose [periplasm] | several | - | - | -
Maltotriose transport via ABC system, periplasmatic | ATP [cytosol] + Water [cytosol] + maltotriose [periplasm] -> ADP [cytosol] + proton [cytosol] + maltotriose [cytosol] + hydrogenphosphate [cytosol] | several | 3.6.3 | - | -
Maltose diffusion extracellular to periplasm | Maltose [extracellular space] <-> Maltose [periplasm] | several | - | - | -
maltose transport via ABC system, periplasmatic | ATP [cytosol] + Water [cytosol] + Maltose [periplasm] -> ADP [cytosol] + proton [cytosol] + Maltose [cytosol] + hydrogenphosphate [cytosol] | several | 3.6.3.19 | - | -
maltose transport via PEP:Pyr PTS, periplasmatic | Maltose [periplasm] + Phosphoenolpyruvate [cytosol] -> Maltose 6-phosphate [cytosol] + Pyruvate [cytosol] | several | - | - | -
(S)-malate(2-) diffusion extracellular to periplasm | L-malate [extracellular space] <-> L-malate [periplasm] | several | - | - | -
Malate transport via proton symport (2 H), periplasmatic | 2 proton [periplasm] + L-malate [periplasm] -> 2 proton [cytosol] + L-malate [cytosol] | several | - | - | -
L-malate reversible transport via proton symport, periplasmatic | proton [periplasm] + L-malate [periplasm] <-> proton [cytosol] + L-malate [cytosol] | several | - | - | -
D-Mannose 6-phosphate diffusion extracellular to periplasm | D-Mannose 6-phosphate [extracellular space] <-> D-Mannose 6-phosphate [periplasm] | several | - | - | -
Mannose-6-phosphate transport via phosphate antiport, periplasmatic | D-Mannose 6-phosphate [periplasm] + 2 hydrogenphosphate [cytosol] -> D-Mannose 6-phosphate [cytosol] + 2 hydrogenphosphate [periplasm] | several | - | - | -
mannotriose (beta-1,4) diffusion extracellular to periplasm | mannotriose (beta-1,4) [extracellular space] <-> mannotriose (beta-1,4) [periplasm] | several | - | - | -
mannotriose transport via ABC transporter, periplasmatic | ATP [cytosol] + Water [cytosol] + mannotriose (beta-1,4) [periplasm] -> ADP [cytosol] + proton [cytosol] + mannotriose (beta-1,4) [cytosol] + hydrogenphosphate [cytosol] | several | - | - | -
D-Mannose diffusion extracellular to periplasm | D-Mannose [extracellular space] <-> D-Mannose [periplasm] | several | - | - | -
mannose transport via ABC transporter, periplasmatic | ATP [cytosol] + Water [cytosol] + D-Mannose [periplasm] -> ADP [cytosol] + proton [cytosol] + D-Mannose [cytosol] + hydrogenphosphate [cytosol] | several | - | - | -
D-mannose transport via PEP:Pyr PTS, periplasmatic | D-Mannose [periplasm] + Phosphoenolpyruvate [cytosol] -> D-Mannose 6-phosphate [cytosol] + Pyruvate [cytosol] | several | - | - | -
Midazolam-Glucuronide diffusion extracellular to periplasm | Midazolam-Glucuronide [extracellular space] <-> Midazolam-Glucuronide [periplasm] | several | - | - | -
Glucuronate transport in via proton symport Midazolam-glucuronide, periplasmatic | proton [periplasm] + Midazolam-Glucuronide [periplasm] -> proton [cytosol] + Midazolam-Glucuronide [cytosol] | several | - | - | -
Midazolam Glucuronide diffusion extracellular to periplasm | Midazolam Glucuronide [extracellular space] <-> Midazolam Glucuronide [periplasm] | several | - | - | -
Glucuronate transport in via proton symport Midazolam Glucuronide, periplasmatic | proton [periplasm] + Midazolam Glucuronide [periplasm] -> proton [cytosol] + Midazolam Glucuronide [cytosol] | several | - | - | -
beta-glucuronidase reaction product export Midazolam, periplasmatic | Midazolam [cytosol] -> Midazolam [periplasm] | several | - | - | -
Midazolam diffusion extracellular to periplasm | Midazolam [extracellular space] <-> Midazolam [periplasm] | several | - | - | -
Melibiose diffusion extracellular to periplasm | Melibiose [extracellular space] <-> Melibiose [periplasm] | several | - | - | -
Melibiose transport in via symport, reversible, periplasmatic | proton [periplasm] + Melibiose [periplasm] <-> proton [cytosol] + Melibiose [cytosol] | several | - | - | -
methanol diffusion extracellular to periplasm | methanol [extracellular space] <-> methanol [periplasm] | several | - | - | -
Methanol Diffusion, periplasmatic | methanol [periplasm] <-> methanol [cytosol] | several | - | - | -
L-methionyl-L-alanine diffusion extracellular to periplasm | L-methionyl-L-alanine [extracellular space] <-> L-methionyl-L-alanine [periplasm] | several | - | - | -
L-methionyl-L-alanine transport via ABC system, periplasmatic | ATP [cytosol] + Water [cytosol] + L-methionyl-L-alanine [periplasm] -> ADP [cytosol] + proton [cytosol] + L-methionyl-L-alanine [cytosol] + hydrogenphosphate [cytosol] | several | - | - | -
L-methionine-R-sulfoxide diffusion extracellular to periplasm | L-methionine-R-sulfoxide [extracellular space] <-> L-methionine-R-sulfoxide [periplasm] | several | - | - | -
L-methionine R-oxide transport via ABC system, periplasmatic | ATP [cytosol] + Water [cytosol] + L-methionine-R-sulfoxide [periplasm] -> ADP [cytosol] + proton [cytosol] + L-methionine-R-sulfoxide [cytosol] + hydrogenphosphate [cytosol] | several | - | - | -
L-Methionine Sulfoxide diffusion extracellular to periplasm | L-Methionine Sulfoxide [extracellular space] <-> L-Methionine Sulfoxide [periplasm] | several | - | - | -
L-methionine S-oxide transport via ABC system, periplasmatic | ATP [cytosol] + Water [cytosol] + L-Methionine Sulfoxide [periplasm] -> ADP [cytosol] + proton [cytosol] + L-Methionine Sulfoxide [cytosol] + hydrogenphosphate [cytosol] | several | - | - | -
D-Methionine diffusion extracellular to periplasm | D-Methionine [extracellular space] <-> D-Methionine [periplasm] | several | - | - | -
D-methionine transport via ABC system, periplasmatic | ATP [cytosol] + Water [cytosol] + D-Methionine [periplasm] -> ADP [cytosol] + proton [cytosol] + D-Methionine [cytosol] + hydrogenphosphate [cytosol] | several | - | - | -
L-methionine diffusion extracellular to periplasm | L-methionine [extracellular space] <-> L-methionine [periplasm] | several | - | - | -
L-methionine transport via ABC system, periplasmatic | ATP [cytosol] + Water [cytosol] + L-methionine [periplasm] -> ADP [cytosol] + proton [cytosol] + L-methionine [cytosol] + hydrogenphosphate [cytosol] | several | - | - | -
magnesium diffusion extracellular to periplasm | magnesium [extracellular space] <-> magnesium [periplasm] | several | - | - | -
magnesium transport via ABC system, periplasmatic | ATP [cytosol] + Water [cytosol] + magnesium [periplasm] -> ADP [cytosol] + proton [cytosol] + magnesium [cytosol] + hydrogenphosphate [cytosol] | several | - | - | -
magnesium transport in/out via permease (no H+), periplasmatic | magnesium [cytosol] <-> magnesium [periplasm] | several | - | - | -
Misonidazole Glucuronide diffusion extracellular to periplasm | Misonidazole Glucuronide [extracellular space] <-> Misonidazole Glucuronide [periplasm] | several | - | - | -
Glucuronate transport in via proton symport Misonidazole Glucuronide, periplasmatic | proton [periplasm] + Misonidazole Glucuronide [periplasm] -> proton [cytosol] + Misonidazole Glucuronide [cytosol] | several | - | - | -
beta-glucuronidase reaction product export Misonidazole, periplasmatic | Misonidazole [cytosol] -> Misonidazole [periplasm] | several | - | - | -
Misonidazole diffusion extracellular to periplasm | Misonidazole [extracellular space] <-> Misonidazole [periplasm] | several | - | - | -
Menaquinone Secretion/ Uptake (Menaquinone 8), periplasmatic | Menaquinone 8 [cytosol] <-> Menaquinone 8 [periplasm] | several | - | - | -
Menaquinone 8 diffusion extracellular to periplasm | Menaquinone 8 [extracellular space] <-> Menaquinone 8 [periplasm] | several | - | - | -
Mn2+ diffusion extracellular to periplasm | Mn2+ [extracellular space] <-> Mn2+ [periplasm] | several | - | - | -
manganese transport in via proton symport, periplasmatic | proton [periplasm] + Mn2+ [periplasm] -> proton [cytosol] + Mn2+ [cytosol] | several | - | - | -
D-Mannitol diffusion extracellular to periplasm | D-Mannitol [extracellular space] <-> D-Mannitol [periplasm] | several | - | - | -
mannitol transport via PEP:Pyr PTS, periplasmatic | D-Mannitol [periplasm] + Phosphoenolpyruvate [cytosol] -> D-Mannitol 1-phosphate [cytosol] + Pyruvate [cytosol] | several | - | - | -

Subsystem: Transport, periplasmatic